# Cardiolipin Biosynthesis CL(18:0/20:4(5Z,8Z,11Z,14Z)/20:4(8Z,11Z,14Z,17Z)/22:0) (SMP0099314, PW100337)

Organism: Drosophila melanogaster
Category: Metabolic

## Summary
Cardiolipin (CL) is an important component of the inner mitochondrial membrane where it constitutes about 20% of the total lipid composition. It is essential for the optimal function of numerous enzymes that are involved in mitochondrial energy metabolism (Wikipedia). Cardiolipin biosynthesis occurs mainly in the mitochondria, but there also exists an alternative synthesis route for CDP-diacylglycerol that takes place in the endoplasmic reticulum. This second route may supplement this pathway. All membrane-localized enzymes are coloured dark green in the image. First, dihydroxyacetone phosphate (or glycerone phosphate) from glycolysis is used by the cytosolic enzyme glycerol-3-phosphate dehydrogenase [NAD(+)] to synthesize sn-glycerol 3-phosphate. Second, the mitochondrial outer membrane enzyme glycerol-3-phosphate acyltransferase esterifies an acyl-group to the sn-1 position of sn-glycerol 3-phosphate to form 1-acyl-sn-glycerol 3-phosphate (lysophosphatidic acid or LPA). Third, the enzyme 1-acyl-sn-glycerol-3-phosphate acyltransferase converts LPA into phosphatidic acid (PA or 1,2-diacyl-sn-glycerol 3-phosphate) by esterifying an acyl-group to the sn-2 position of the glycerol backbone. PA is then transferred to the inner mitochondrial membrane to continue cardiolipin synthesis. Fourth, magnesium-dependent phosphatidate cytidylyltransferase catalyzes the conversion of PA into CDP-diacylglycerol. Fifth, CDP-diacylglycerol--glycerol-3-phosphate 3-phosphatidyltransferase synthesizes phosphatidylglycerophosphate (PGP). Sixth, phosphatidylglycerophosphatase and protein-tyrosine phosphatase dephosphorylates PGP to form phosphatidylglycerol (PG). Last, cardiolipin synthase catalyzes the synthesis of cardiolipin by transferring a phosphatidyl group from a second CDP-diacylglycerol to PG. It requires a divalent metal cation cofactor.

## Reactions
1. NADH + Dihydroxyacetone phosphate + Hydrogen Ion => NAD + Glycerol 3-phosphate; enzyme: Glycerol-3-phosphate dehydrogenase [NAD(+)], cytoplasmic (Gpdh)
2. Stearoyl-CoA + Glycerol 3-phosphate => Coenzyme A + LPA(18:0/0:0); enzyme: BcDNA.GH07066 (mino)
3. LPA(18:0/0:0) + Arachidonyl-CoA => Coenzyme A + PA(18:0/20:4(5Z,8Z,11Z,14Z)); enzyme: 1-acyl-sn-glycerol-3-phosphate acyltransferase (Agpat1)
4. Transport: PA(18:0/20:4(5Z,8Z,11Z,14Z)) [Mitochondrial Outer Membrane] => PA(18:0/20:4(5Z,8Z,11Z,14Z)) [Mitochondrial Inner Membrane]
5. Cytidine triphosphate + PA(18:0/20:4(5Z,8Z,11Z,14Z)) => CDP-DG(18:0/20:4(5Z,8Z,11Z,14Z)) + Pyrophosphate; enzyme: Phosphatidate cytidylyltransferase (CdsA-RA); EC 2.7.7.41
6. CDP-DG(18:0/20:4(5Z,8Z,11Z,14Z)) + Glycerol 3-phosphate => PGP(18:0/20:4(5Z,8Z,11Z,14Z)) + Cytidine monophosphate; enzyme: CDP-diacylglycerol--glycerol-3-phosphate 3-phosphatidyltransferase (PL D); EC 2.7.8.5
7. PGP(18:0/20:4(5Z,8Z,11Z,14Z)) + Water => PG(18:0/20:4(5Z,8Z,11Z,14Z)) + Phosphate; enzyme: Phosphatidylglycerophosphatase and protein-tyrosine phosphatase 1 (PTPMT1)
8. CDP-DG(20:4(8Z,11Z,14Z,17Z)/22:0) + PG(18:0/20:4(5Z,8Z,11Z,14Z)) => Cytidine monophosphate + CL(18:0/20:4(5Z,8Z,11Z,14Z)/20:4(8Z,11Z,14Z,17Z)/22:0); enzyme: Probable cardiolipin synthase (CMP-forming) (CLS)

## Linked pathways
Glycolysis via Dihydroxyacetone phosphate

## Proteins
Phosphatidate cytidylyltransferase (CdsA-RA, B6IDT4); BcDNA.GH07066 (mino, Q9Y137); 1-acyl-sn-glycerol-3-phosphate acyltransferase (Agpat1, Q9VYJ4); Glycerol-3-phosphate dehydrogenase [NAD(+)], cytoplasmic (Gpdh, Q9VML0); CDP-diacylglycerol--glycerol-3-phosphate 3-phosphatidyltransferase (PL D, Q9VE36); Phosphatidylglycerophosphatase and protein-tyrosine phosphatase 1 (PTPMT1, Q9VCI6); Probable cardiolipin synthase (CMP-forming) (CLS, Q9VBN4)

## Metabolites
Arachidonyl-CoA; CDP-DG(18:0/20:4(5Z,8Z,11Z,14Z)); CDP-DG(20:4(8Z,11Z,14Z,17Z)/22:0); CL(18:0/20:4(5Z,8Z,11Z,14Z)/20:4(8Z,11Z,14Z,17Z)/22:0); Coenzyme A; Cytidine monophosphate; Cytidine triphosphate; Dihydroxyacetone phosphate; Glycerol 3-phosphate; Hydrogen Ion; LPA(18:0/0:0); NAD; NADH; PA(18:0/20:4(5Z,8Z,11Z,14Z)); PG(18:0/20:4(5Z,8Z,11Z,14Z)); PGP(18:0/20:4(5Z,8Z,11Z,14Z)); Phosphate; Pyrophosphate; Stearoyl-CoA; Water